Glycine and Serine Metabolism in Klebsiella pneumoniae strain iKP_SF1197
Subsystem of iYL1228 strain model iKP_SF1197, a genome-scale metabolic model of Klebsiella pneumoniae strain iKP_SF1197. It holds 13 reactions and 12 genes.

1. D-serine dehydrogenase (DSERDHr)
   NADP+ + D-Serine <=> 2-Aminomalonate semialdehyde + H+ + NADPH  (cytosol)
   Genes: KPSF_04486

2. L-serine dehydrogenase (LSERDHr), EC 1.1.1.276
   NADP+ + L-Serine <=> 2-Aminomalonate semialdehyde + H+ + NADPH  (cytosol)
   Genes: KPSF_04486

3. Glycerate kinase (GLYCK2), EC 2.7.1.165, 2.7.1.31
   ATP C10H12N5O13P3 + (R)-Glycerate => D-Glycerate 2-phosphate + ADP C10H12N5O10P2 + H+  (cytosol)
   Genes: KPSF_03538

4. N-methyltryptophan oxidase (MTRPOX), EC 1.5.3.2
   N-Methyltryptophan + H2O + O2 => Formaldehyde + Hydrogen peroxide + L-Tryptophan  (cytosol)
   Genes: KPSF_04345

5. Phosphoglycerate dehydrogenase (PGCD), EC 1.1.1.95
   3-Phospho-D-glycerate + NAD+ => 3-Phosphohydroxypyruvate + H+ + NADH  (cytosol)
   Genes: KPSF_02378

6. Phosphoserine transaminase (PSERT), EC 2.6.1.52
   3-Phosphohydroxypyruvate + L-Glutamate => 2-Oxoglutarate + O-Phospho-L-serine  (cytosol)
   Genes: KPSF_02728

7. Phosphoserine phosphatase (L-serine) (PSP_L), EC 3.1.3.3
   H2O + O-Phospho-L-serine => Phosphate + L-Serine  (cytosol)
   Genes: KPSF_00100

8. L-serine deaminase (SERD_L), EC 4.3.1.15, 4.3.1.17, 4.3.1.19
   L-Serine => Ammonium + Pyruvate  (cytosol)
   Genes: KPSF_02852 and KPSF_01745

9. Phospho-L-serine phosphatase (periplasmic) (PSP_Lpp), EC 3.1.3.3
   H2O + O-Phospho-L-serine => Phosphate + L-Serine  (periplasm)
   Genes: KPSF_03977

10. Sarcosine oxidase (SARCOX), EC 1.5.3.1
   H2O + O2 + Sarcosine C3H7NO2 => Formaldehyde + Glycine + Hydrogen peroxide  (cytosol)
   Genes: KPSF_04345

11. Glycine C-acetyltransferase (GLYAT), EC 2.3.1.29, 2.3.1.37
   Acetyl-CoA + Glycine <=> L-2-Amino-3-oxobutanoate + CoA  (cytosol)
   Genes: KPSF_01636

12. D-serine deaminase (SERD_D), EC 4.3.1.18
   D-Serine => Ammonium + Pyruvate  (cytosol)
   Genes: KPSF_03816

13. L-threonine dehydrogenase (THRD), EC 1.1.1.103
   NAD+ + L-Threonine => L-2-Amino-3-oxobutanoate + H+ + NADH  (cytosol)
   Genes: KPSF_01635

Genes: KPSF_04486, KPSF_01636, KPSF_03538, KPSF_04345, KPSF_02378, KPSF_02728, KPSF_00100, KPSF_03977, KPSF_03816, KPSF_02852, KPSF_01745, KPSF_01635